One subsystem of AGORA2 Escherichia coli FDA517, a genome-scale metabolic model of Escherichia coli FDA517, version 2.01: 11 reactions and 10 genes.

1. 1-Phosphatidyl-1D-Myo-Inositol-3, 4-Bisphosphate 4-Phosphohydrolase, EC 3.1.3.66
   H2O + 1-phosphatidyl-1D-myo-inositol 3,4-bisphosphate(5-) -> 1-phosphatidyl-1D-myo-inositol 3-phosphate(3-) + phosphate  (cytosol)
   Genes: ECFDA517_RS28680
   Rhea 17196; KEGG R07299

2. Inositol-1, 4, 5-Trisphosphate 3-Kinase
   ATP + 1D-myo-inositol 1,4,5-trisphosphate(6-) -> ADP + H+ + 1D-myo-inositol 1,3,4,5-tetrakisphosphate(8-)  (cytosol)
   Genes: ECFDA517_RS06680 or WP_000570541.1
   MetaNetX MNXR101564

3. Inositol-1, 3, 4, 5-Trisphosphate 5-Phosphatase
   H2O + 1D-myo-inositol 1,3,4,5-tetrakisphosphate(8-) -> 1D-myo-inositol 1,3,4-trisphosphate(6-) + phosphate  (cytosol)
   Genes: WP_000589487.1
   MetaNetX MNXR100889

4. Inositol-1, 4, 5-Trisphosphate 5-Phosphatase
   H2O + 1D-myo-inositol 1,4,5-trisphosphate(6-) -> (1R,2R,3R,4R,5R,6S)-2,3,5,6-tetrahydroxy-4-(phosphonatooxy)cyclohexyl phosphate + phosphate  (cytosol)
   Genes: WP_000589487.1
   MetaNetX MNXR101565

5. Myo-Inositol 1-Phosphatase, EC 3.1.3.25
   H2O + 1D-myo-inositol 1-phosphate(2-) -> myo-inositol + phosphate  (cytosol)
   Genes: ECFDA517_RS19390
   Rhea 27673; KEGG R01185; MetaNetX MNXR101570

6. Inositol-3, 4-Bisphosphate 4-Phosphatase, EC 3.1.3.66
   H2O + 1D-myo-Inositol 3,4-bisphosphate -> 1D-myo-inositol 3-phosphate(2-) + phosphate  (cytosol)
   Genes: ECFDA517_RS28680
   MetaNetX MNXR100776

7. Myo-Inositol 3-Phosphatase, EC 3.1.3.25
   H2O + 1D-myo-inositol 3-phosphate(2-) -> myo-inositol + phosphate  (cytosol)
   Genes: ECFDA517_RS19390
   Rhea 30742; KEGG R01187; MetaNetX MNXR101574

8. Myo-Inositol 4-Phosphatase, EC 3.1.3.25
   H2O + 1D-myo-inositol 4-phosphate(2-) -> myo-inositol + phosphate  (cytosol)
   Genes: ECFDA517_RS19390
   Rhea 30738; KEGG R01186; MetaNetX MNXR101579

9. myo-Inositol-hexakisphosphate 6-phosphohydrolase
   H2O + myo-inositol hexakisphosphate(12-) <-> myo-inositol 1,3,4,5,6-pentakisphosphate(10-) + phosphate  (cytosol)
   Genes: WP_001132955.1 or ECFDA517_RS00810

10. Phosphatidylinositol-3,4,5-trisphosphate 3-phosphohydrolase
   H2O + 1-phosphatidyl-1D-myo-inositol 3,4,5-trisphosphate(7-) <-> phosphatidylinositol 4,5-bisphosphate + phosphate  (cytosol)
   Genes: WP_000491488.1

11. ATP:1-phosphatidyl-1D-myo-inositol-4-phosphate 5-phosphotransferase
   ATP + 1-phosphatidyl-1D-myo-inositol 4-phosphate(3-) <-> ADP + H+ + phosphatidylinositol 4,5-bisphosphate  (cytosol)
   Genes: WP_000193393.1 or WP_000818618.1

Genes: ECFDA517_RS28680, WP_000589487.1, ECFDA517_RS06680, WP_000570541.1, ECFDA517_RS19390, WP_001132955.1, ECFDA517_RS00810, WP_000491488.1, WP_000193393.1, WP_000818618.1

Subsystem: Inositol phosphate metabolism